One subsystem of RAW264_7_finalmodel (mabouelkheirdepauw/modelwithlactateandacetate), a genome-scale metabolic model of Mus musculus: 121 reactions and 24 genes.

- 10-formyltetrahydrofolate-[Glu](5) [mitochondrion] -> 10-formyltetrahydrofolate-[Glu](5) [cytoplasm]. 5-glutamyl-10FTHF transport, mitochondrial, no gene assigned.
- 10-Formyltetrahydrofolate [cytoplasm] <-> 10-Formyltetrahydrofolate [mitochondrion]. 10-Formyltetrahydrofolate mitochondrial transport via diffusion, no gene assigned.
- 3-Methyl-2-oxobutanoate [cytoplasm] + H+ [cytoplasm] -> 3-Methyl-2-oxobutanoate [mitochondrion] + H+ [mitochondrion]. 3-methyl-2-oxobutanoate mitochondrial transport via proton symport, no gene assigned.
- (S)-3-Methyl-2-oxopentanoate [cytoplasm] + H+ [cytoplasm] -> (S)-3-Methyl-2-oxopentanoate [mitochondrion] + H+ [mitochondrion]. 3-Methyl-2-oxopentanoate mitochondrial transport via proton symport, no gene assigned.
- 4-Aminobutanoate [cytoplasm] <-> 4-Aminobutanoate [mitochondrion]. 4 aminobutanoate mitochondrial transport via diffusion, no gene assigned.
- 4-Methyl-2-oxopentanoate [cytoplasm] + H+ [cytoplasm] -> 4-Methyl-2-oxopentanoate [mitochondrion] + H+ [mitochondrion]. 4-methyl-2-oxopentanoate mitochondrial transport  via proton symport, no gene assigned.
- haxglutamyl folate (DHF) [mitochondrion] -> haxglutamyl folate (DHF) [cytoplasm]. 6-glutamyl-DHF transport,m mitochondrial, no gene assigned.
- Acetoacetate [cytoplasm] + H+ [cytoplasm] <-> Acetoacetate [mitochondrion] + H+ [mitochondrion]. Acetoacetate mitochondrial transport via H+ symport, encoded by Slc16a1.
- Acetaldehyde [mitochondrion] <-> Acetaldehyde [cytoplasm]. Acetaldehyde mitochondrial diffusion, no gene assigned.
- Acetone [cytoplasm] + H+ [cytoplasm] <-> Acetone [mitochondrion] + H+ [mitochondrion]. Acetone mitochondrial transport via proton symport, encoded by Slc16a1.
- O-Acetylcarnitine [cytoplasm] -> O-Acetylcarnitine [mitochondrion]. O acetylcarnintine transport into mitochondria via diffusion, encoded by Slc25a20.
- Acetate [cytoplasm] + H+ [cytoplasm] <-> Acetate [mitochondrion] + H+ [mitochondrion]. Acetate mitochondrial transport via proton symport, no gene assigned.
- Adenosine [cytoplasm] <-> Adenosine [mitochondrion]. Equilibrative nucleoside transporter, mitochondrial, encoded by Slc29a1.
- L-Arginine [cytoplasm] + H+ [mitochondrion] <-> L-Arginine [mitochondrion] + H+ [cytoplasm]. Arginine mitochondrial transport via ornithine carrier, encoded by (Slc25a2) or (Slc25a15).
- ADP [cytoplasm] + ATP [mitochondrion] -> ADP [mitochondrion] + ATP [cytoplasm]. ADP/ATP transporter, mitochondrial (EC 2.7.4.6), encoded by (Slc25a4) or (Slc25a5) or (Gm5560).
- beta-Alanine [cytoplasm] <-> beta-Alanine [mitochondrion]. Beta-alanine transport, mitochondria, no gene assigned.
- (R)-3-Hydroxybutanoate [cytoplasm] + H+ [cytoplasm] <-> (R)-3-Hydroxybutanoate [mitochondrion] + H+ [mitochondrion]. (R)-3-Hydroxybutanoate mitochondrial transport via H+ symport, no gene assigned.
- Choline [cytoplasm] <-> Choline [mitochondrion]. Choline transport via diffusion (cytosol to mitochondria), no gene assigned.
- Cholesterol [endoplasmic_reticulum] <-> Cholesterol [mitochondrion]. Cholesterol intracellular transport, no gene assigned.
- Cholesterol [cytoplasm] <-> Cholesterol [mitochondrion]. Cholesterol intracellular transport, no gene assigned.
- Citrate [cytoplasm] + Phosphoenolpyruvate [mitochondrion] <-> Citrate [mitochondrion] + Phosphoenolpyruvate [cytoplasm]. Citrate transport  mitochondrial, encoded by Slc25a1.
- Citrate [cytoplasm] + L-Malate [mitochondrion] <-> Citrate [mitochondrion] + L-Malate [cytoplasm]. Citrate transport  mitochondrial, encoded by Slc25a1.
- 2-Oxoglutarate [mitochondrion] + L-Malate [cytoplasm] <-> 2-Oxoglutarate [cytoplasm] + L-Malate [mitochondrion]. Dicarboxylate/tricarboxylate carrier (mal:akg), mitochondrial, encoded by Slc25a11.
- L-Malate [cytoplasm] + Sulfite [mitochondrion] <-> L-Malate [mitochondrion] + Sulfite [cytoplasm]. Malate:sulfite antiport, mitochondrial, encoded by Slc25a10.
- L-Malate [cytoplasm] + Sulfate [mitochondrion] <-> L-Malate [mitochondrion] + Sulfate [cytoplasm]. Malate:sulfate antiport, mitochondrial, encoded by Slc25a10.
- L-Malate [cytoplasm] + Thiosulfate [mitochondrion] <-> L-Malate [mitochondrion] + Thiosulfate [cytoplasm]. Malate:thiosulfate antiport, mitochondrial, encoded by Slc25a10.
- L-Malate [cytoplasm] + Phosphate [mitochondrion] <-> L-Malate [mitochondrion] + Phosphate [cytoplasm]. Malate transport  mitochondrial, encoded by Slc25a10.
- Fumarate [cytoplasm] + Thiosulfate [mitochondrion] <-> Fumarate [mitochondrion] + Thiosulfate [cytoplasm]. Fumarate:thiosulfate antiport, mitochondrial, encoded by Slc25a10.
- Fumarate [cytoplasm] + Sulfite [mitochondrion] <-> Fumarate [mitochondrion] + Sulfite [cytoplasm]. Fumarate:sulfite antiport, mitochondrial, encoded by Slc25a10.
- Fumarate [cytoplasm] + Sulfate [mitochondrion] <-> Fumarate [mitochondrion] + Sulfate [cytoplasm]. Fumarate:sulfate antiport, mitochondrial, encoded by Slc25a10.
- Fumarate [cytoplasm] + Phosphate [mitochondrion] <-> Fumarate [mitochondrion] + Phosphate [cytoplasm]. Fumarate transport, mitochondrial, encoded by Slc25a10.
- CO2 [cytoplasm] <-> CO2 [mitochondrion]. CO2 transport  diffusion   mitochondrial, no gene assigned.
- CoA [cytoplasm] <-> CoA [mitochondrion]. COAtm, encoded by Slc25a16.
- L-Carnitine [mitochondrion] -> L-Carnitine [cytoplasm]. L carnitine transport out of mitochondria via diffusion, encoded by Slc25a20.
- Deoxyguanosine [cytoplasm] <-> Deoxyguanosine [mitochondrion]. Deoyguanosine transport in mitochondria, no gene assigned.
- 7;8-Dihydrofolate [cytoplasm] <-> 7;8-Dihydrofolate [mitochondrion]. Dihydrofolate reversible mitochondrial transport, no gene assigned.
- N;N-Dimethylglycine [cytoplasm] <-> N;N-Dimethylglycine [mitochondrion]. Dimethylglycine transport via diffusion (cytosol to mitochondria), no gene assigned.
- ATP [mitochondrion] + dATP [cytoplasm] -> ATP [cytoplasm] + dATP [mitochondrion]. DATP transport via ATP antiport, encoded by Slc25a19.
- ATP [mitochondrion] + dUTP [cytoplasm] -> ATP [cytoplasm] + dUTP [mitochondrion]. DUTP transport via ATP antiport, encoded by Slc25a19.
- Formaldehyde [mitochondrion] <-> Formaldehyde [cytoplasm]. Formaldehyde transport via diffusion (mitochondrial), no gene assigned.
- Fe2+ [cytoplasm] + H+ [cytoplasm] -> Fe2+ [mitochondrion] + H+ [mitochondrion]. Iron (II) transport, no gene assigned.
- Formate [mitochondrion] <-> Formate [cytoplasm]. FORt2m, no gene assigned.
- L-Glutamine [cytoplasm] -> L-Glutamine [mitochondrion]. L-glutamine transport via electroneutral transporter, no gene assigned.
- L-Glutamate [cytoplasm] + H+ [cytoplasm] <-> L-Glutamate [mitochondrion] + H+ [mitochondrion]. Amino acid transporter (glu-L), mitochondrial, encoded by (Slc25a18) or (Slc25a12) or (Slc25a22) or (Slc25a13).
- L-Aspartate [mitochondrion] + L-Glutamate [cytoplasm] + H+ [cytoplasm] <-> L-Aspartate [cytoplasm] + L-Glutamate [mitochondrion] + H+ [mitochondrion]. Aspartate-glutamate mitochondrial shuttle, encoded by (Slc25a12) or (Slc25a13).
- 3-Sulfino-L-alanine [mitochondrion] + L-Aspartate [cytoplasm] <-> 3-Sulfino-L-alanine [cytoplasm] + L-Aspartate [mitochondrion]. Cysteinesulfinate-aspartate mitochondrial shuttle, encoded by (Slc25a13) or (Slc25a12).
- Glycine betaine [mitochondrion] <-> Glycine betaine [cytoplasm]. Glycine betaine transport via diffusion (mitochondria to cytosol), no gene assigned.
- Glycine [cytoplasm] <-> Glycine [mitochondrion]. Glycine passive transport to mitochondria, no gene assigned.
- Hydrogen peroxide [cytoplasm] <-> Hydrogen peroxide [mitochondrion]. Hydrogen peroxide transport via diffusion, mitochondria, no gene assigned.
- Hydroxymethylglutaryl-CoA [cytoplasm] <-> Hydroxymethylglutaryl-CoA [mitochondrion]. Hydroxymethylglutaryl CoA reversible mitochondrial transport, no gene assigned.
- H+ [cytoplasm] -> H+ [mitochondrion]. Uncoupling protein, encoded by (Slc25a14) or (Ucp3) or (Ucp3) or (Ucp2) or (Slc25a14) or (Ucp1) or (Slc25a27).
- L-Isoleucine [cytoplasm] <-> L-Isoleucine [mitochondrion]. ILEt5m, no gene assigned.
- L-Leucine [cytoplasm] <-> L-Leucine [mitochondrion]. Leucine mitochondrial transport, no gene assigned.
- H+ [mitochondrion] + L-Lysine [cytoplasm] <-> H+ [cytoplasm] + L-Lysine [mitochondrion]. Lysine mitochondrial transport via ornithine carrier, encoded by (Slc25a2) or (Slc25a15).
- Superoxide anion [cytoplasm] <-> Superoxide anion [mitochondrion]. Superoxide anion transport via diffusion (mitochondria), no gene assigned.
- O2 [cytoplasm] <-> O2 [mitochondrion]. O2 transport  diffusion, no gene assigned.
- Octanoyl-CoA (n-C8:0CoA) [cytoplasm] -> Octanoyl-CoA (n-C8:0CoA) [mitochondrion]. Octanoyl-CoA transport, diffusion, no gene assigned.
- H+ [cytoplasm] + Ornithine [mitochondrion] <-> H+ [mitochondrion] + Ornithine [cytoplasm]. Ornithine mitochondrial transport via proton antiport, encoded by (Slc25a2) or (Slc25a15).
- L-Citrulline [cytoplasm] + H+ [cytoplasm] + Ornithine [mitochondrion] <-> L-Citrulline [mitochondrion] + H+ [mitochondrion] + Ornithine [cytoplasm]. Ornithine mitochondrial transport exchange with citruline, encoded by (Slc25a15) or (Slc25a2).
- L-Citrulline [mitochondrion] <-> L-Citrulline [cytoplasm]. Citrulline transport via diffusion, mitochondria, encoded by (Slc25a2) or (Slc25a15).
- ATP [cytoplasm] + H2O [cytoplasm] + phosphatidylethanolamine (homo sapiens) [cytoplasm] -> ADP [cytoplasm] + H+ [cytoplasm] + phosphatidylethanolamine (homo sapiens) [mitochondrion] + Phosphate [cytoplasm]. Phosphatidylethanolamine flippase, encoded by (Atp8a1) or (Atp10a).
- phosphatidylethanolamine (homo sapiens) [cytoplasm] <-> phosphatidylethanolamine (homo sapiens) [mitochondrion]. Phosphatidylethanolamine scramblase, no gene assigned.
- Protoheme [mitochondrion] <-> Protoheme [cytoplasm]. Protoheme transport (mitochondria), no gene assigned.
- L-Proline [cytoplasm] <-> L-Proline [mitochondrion]. L proline transport  mitochondrial, no gene assigned.
- ATP [cytoplasm] + H2O [cytoplasm] + phosphatidylserine (homo sapiens) [cytoplasm] -> ADP [cytoplasm] + H+ [cytoplasm] + Phosphate [cytoplasm] + phosphatidylserine (homo sapiens) [mitochondrion]. Phosphatidylserine flippase, encoded by (Atp8a1) or (Atp10a).
- H+ [cytoplasm] + Pyruvate [cytoplasm] <-> H+ [mitochondrion] + Pyruvate [mitochondrion]. Pyruvate mitochondrial transport via proton symport, encoded by Slc16a1.
- Sarcosine [cytoplasm] -> Sarcosine [mitochondrion]. Sarcosine transport (mitochondrial), no gene assigned.
- Phosphate [mitochondrion] + Succinate [cytoplasm] <-> Phosphate [cytoplasm] + Succinate [mitochondrion]. SUCCt2m, encoded by Slc25a10.
- 5;6;7;8-Tetrahydrofolate [cytoplasm] <-> 5;6;7;8-Tetrahydrofolate [mitochondrion]. 5,6,7,8-Tetrahydrofolate transport, diffusion, mitochondrial, no gene assigned.
- L-Valine [cytoplasm] <-> L-Valine [mitochondrion]. Valine reversible mitochondrial transport, no gene assigned.
- dADP [cytoplasm] + dCDP [mitochondrion] -> dADP [mitochondrion] + dCDP [cytoplasm]. DADP transport via dCDP antiport, encoded by Slc25a19.
- dADP [mitochondrion] + dUDP [cytoplasm] -> dADP [cytoplasm] + dUDP [mitochondrion]. DUDP transport via dADP antiport, encoded by Slc25a19.
- dADP [cytoplasm] + dGDP [mitochondrion] -> dADP [mitochondrion] + dGDP [cytoplasm]. DADP transport via dGDP antiport, encoded by Slc25a19.
- dADP [mitochondrion] + dTDP [cytoplasm] -> dADP [cytoplasm] + dTDP [mitochondrion]. DTDP transport via dADP antiport, encoded by Slc25a19.
- ADP [mitochondrion] + dADP [cytoplasm] -> ADP [cytoplasm] + dADP [mitochondrion]. DADP transport via ADP antiport, encoded by Slc25a19.
- dADP [mitochondrion] + dCDP [cytoplasm] -> dADP [cytoplasm] + dCDP [mitochondrion]. DCDP transport via dADP antiport, encoded by Slc25a19.
- ATP [mitochondrion] + dADP [cytoplasm] -> ATP [cytoplasm] + dADP [mitochondrion]. DADP transport via ATP antiport, encoded by Slc25a19.
- dADP [mitochondrion] + dGDP [cytoplasm] -> dADP [cytoplasm] + dGDP [mitochondrion]. DGDP transport via dADP antiport, encoded by Slc25a19.
- dADP [cytoplasm] + dUDP [mitochondrion] -> dADP [mitochondrion] + dUDP [cytoplasm]. DADP transport via dUDP antiport, encoded by Slc25a19.
- dADP [mitochondrion] + dUTP [cytoplasm] -> dADP [cytoplasm] + dUTP [mitochondrion]. DUTP transport via dADP antiport, encoded by Slc25a19.
- dADP [cytoplasm] + dTDP [mitochondrion] -> dADP [mitochondrion] + dTDP [cytoplasm]. DADP transport via dTDP antiport, encoded by Slc25a19.
- dADP [mitochondrion] + dTTP [cytoplasm] -> dADP [cytoplasm] + dTTP [mitochondrion]. DTTP transport via dADP antiport, encoded by Slc25a19.
- dADP [mitochondrion] + dCTP [cytoplasm] -> dADP [cytoplasm] + dCTP [mitochondrion]. DCTP transport via dADP antiport, encoded by Slc25a19.
- dADP [mitochondrion] + dGTP [cytoplasm] -> dADP [cytoplasm] + dGTP [mitochondrion]. DGTP transport via dADP antiport, encoded by Slc25a19.
- dADP [mitochondrion] + dATP [cytoplasm] -> dADP [cytoplasm] + dATP [mitochondrion]. Deoxynucleotide carrier (datp), mitochondrial, encoded by Slc25a19.
- ATP [mitochondrion] + dTDP [cytoplasm] -> ATP [cytoplasm] + dTDP [mitochondrion]. DTDP transport via ATP antiport, encoded by Slc25a19.
- dTDP [mitochondrion] + dUDP [cytoplasm] -> dTDP [cytoplasm] + dUDP [mitochondrion]. DUDP transport via dTDP antiport, encoded by Slc25a19.
- dTDP [cytoplasm] + dUDP [mitochondrion] -> dTDP [mitochondrion] + dUDP [cytoplasm]. DTDP transport via dUDP antiport, encoded by Slc25a19.
- dCDP [cytoplasm] + dTDP [mitochondrion] -> dCDP [mitochondrion] + dTDP [cytoplasm]. DCDP transport via dTDP antiport, encoded by Slc25a19.
- dCDP [mitochondrion] + dUDP [cytoplasm] -> dCDP [cytoplasm] + dUDP [mitochondrion]. DUDP transport via dCDP antiport, encoded by Slc25a19.
- dCDP [cytoplasm] + dUDP [mitochondrion] -> dCDP [mitochondrion] + dUDP [cytoplasm]. DCDP transport via dUDP antiport, encoded by Slc25a19.
- dCDP [mitochondrion] + dTDP [cytoplasm] -> dCDP [cytoplasm] + dTDP [mitochondrion]. DTDP transport via dCDP antiport, encoded by Slc25a19.
- dCDP [cytoplasm] + dGDP [mitochondrion] -> dCDP [mitochondrion] + dGDP [cytoplasm]. DCDP transport via dGDP antiport, encoded by Slc25a19.
- dCDP [mitochondrion] + dGDP [cytoplasm] -> dCDP [cytoplasm] + dGDP [mitochondrion]. DGDP transport via dCDP antiport, encoded by Slc25a19.
- ATP [mitochondrion] + dCDP [cytoplasm] -> ATP [cytoplasm] + dCDP [mitochondrion]. DCDP transport via ATP antiport, encoded by Slc25a19.
- dATP [cytoplasm] + dCDP [mitochondrion] -> dATP [mitochondrion] + dCDP [cytoplasm]. DATP transport via dCDP antiport, encoded by Slc25a19.
- dCDP [mitochondrion] + dUTP [cytoplasm] -> dCDP [cytoplasm] + dUTP [mitochondrion]. DUTP transport via dCDP antiport, encoded by Slc25a19.
- dCDP [mitochondrion] + dTTP [cytoplasm] -> dCDP [cytoplasm] + dTTP [mitochondrion]. DTTP transport via dCDP antiport, encoded by Slc25a19.
- dCDP [mitochondrion] + dCTP [cytoplasm] -> dCDP [cytoplasm] + dCTP [mitochondrion]. Deoxynucleotide carrier (dctp), mitochondrial, encoded by Slc25a19.
- dCDP [mitochondrion] + dGTP [cytoplasm] -> dCDP [cytoplasm] + dGTP [mitochondrion]. DGTP transport via dCDP antiport, encoded by Slc25a19.
- dGDP [mitochondrion] + dUDP [cytoplasm] -> dGDP [cytoplasm] + dUDP [mitochondrion]. DUDP transport via dGDP antiport, encoded by Slc25a19.
- ATP [mitochondrion] + dGDP [cytoplasm] -> ATP [cytoplasm] + dGDP [mitochondrion]. DGDP transport via ATP antiport, encoded by Slc25a19.
- dGDP [mitochondrion] + dTDP [cytoplasm] -> dGDP [cytoplasm] + dTDP [mitochondrion]. DTDP transport via dGTP antiport, encoded by Slc25a19.
- dGDP [cytoplasm] + dUDP [mitochondrion] -> dGDP [mitochondrion] + dUDP [cytoplasm]. DGDP transport via dUDP antiport, encoded by Slc25a19.
- dGDP [mitochondrion] + dUTP [cytoplasm] -> dGDP [cytoplasm] + dUTP [mitochondrion]. DUTP transport via dGDP antiport, encoded by Slc25a19.
- dGDP [cytoplasm] + dTDP [mitochondrion] -> dGDP [mitochondrion] + dTDP [cytoplasm]. DGDP transport via dTDP antiport, encoded by Slc25a19.
- dGDP [mitochondrion] + dTTP [cytoplasm] -> dGDP [cytoplasm] + dTTP [mitochondrion]. DTTP transport via dGDP antiport, encoded by Slc25a19.
- dCTP [cytoplasm] + dGDP [mitochondrion] -> dCTP [mitochondrion] + dGDP [cytoplasm]. DCTP transport via dGDP antiport, encoded by Slc25a19.
- dGDP [mitochondrion] + dGTP [cytoplasm] -> dGDP [cytoplasm] + dGTP [mitochondrion]. DGTP transport via dGDP antiport, encoded by Slc25a19.
- dATP [cytoplasm] + dGDP [mitochondrion] -> dATP [mitochondrion] + dGDP [cytoplasm]. DATP transport via dGDP antiport, encoded by Slc25a19.
- ADP [mitochondrion] + dUDP [cytoplasm] -> ADP [cytoplasm] + dUDP [mitochondrion]. DUDP transport via ADP antiport, encoded by Slc25a19.
- dUDP [mitochondrion] + dUTP [cytoplasm] -> dUDP [cytoplasm] + dUTP [mitochondrion]. DUTP transport via dUDP antiport, encoded by Slc25a19.
- ATP [mitochondrion] + dUDP [cytoplasm] -> ATP [cytoplasm] + dUDP [mitochondrion]. DUDP transport via ATP antiport, encoded by Slc25a19.
- dTTP [cytoplasm] + dUDP [mitochondrion] -> dTTP [mitochondrion] + dUDP [cytoplasm]. DTTP transport via dUDP antiport, encoded by Slc25a19.
- dATP [cytoplasm] + dUDP [mitochondrion] -> dATP [mitochondrion] + dUDP [cytoplasm]. DATP transport via dUDP antiport, encoded by Slc25a19.
- dCTP [cytoplasm] + dUDP [mitochondrion] -> dCTP [mitochondrion] + dUDP [cytoplasm]. DCTP transport via dUDP antiport, encoded by Slc25a19.
- dGTP [cytoplasm] + dUDP [mitochondrion] -> dGTP [mitochondrion] + dUDP [cytoplasm]. DGTP transport via dUDP antiport, encoded by Slc25a19.
- dTDP [mitochondrion] + dUTP [cytoplasm] -> dTDP [cytoplasm] + dUTP [mitochondrion]. DUTP transport via dTDP antiport, encoded by Slc25a19.
- dTDP [mitochondrion] + dTTP [cytoplasm] -> dTDP [cytoplasm] + dTTP [mitochondrion]. Deoxynucleotide carrier (dttp), mitochondrial, encoded by Slc25a19.
- dATP [cytoplasm] + dTDP [mitochondrion] -> dATP [mitochondrion] + dTDP [cytoplasm]. DATP transport via dTDP antiport, encoded by Slc25a19.
- dGTP [cytoplasm] + dTDP [mitochondrion] -> dGTP [mitochondrion] + dTDP [cytoplasm]. DGTP transport via dTDP antiport, encoded by Slc25a19.

Subsystem: Mitochondrial